Unassigned in Escherichia coli FVEC1412
Subsystem of AGORA2 Escherichia coli FVEC1412, a genome-scale metabolic model of Escherichia coli FVEC1412, version 2.01. It holds 5 reactions and 8 genes.

1. Propanoate:CoA ligase (AMP-forming) irreversible (r0318i)
   ATP + H+ + Propionate → Propinol adenylate + Diphosphate  (cytosol)
   Genes: WP_000078200.1 or ECGG_RS23520

2. Propinol Adenylate:Coa Ligase (AMP-Forming) Ec:6.2.1.17 Ec:6.2.1.1 (r0220)
   Propinol adenylate + CoA ⇌ AMP + H+ + Propanoyl-CoA  (cytosol)
   Genes: WP_000078200.1 or ECGG_RS23520

3. ATP:(R)-Glycerate 3-Phosphotransferase Ec:2.7.1.31 (r0339)
   ATP + D-glycerate → 3-Phospho-D-glycerate + ADP + H+  (cytosol)
   Genes: (WP_001309311.1 or ECGG_RS19005) or (ECGG_RS08610 or WP_001302086.1 or ECGG_RS12275)

4. Isocitrate:NADP+ Oxidoreductase (Decarboxylating) Ec:1.1.1.42 (r0422)
   Isocitrate + NADP+ ⇌ oxalatosuccinate(3-) + H+ + NADPH  (cytosol)
   Genes: ECGG_RS15330

5. Oxalosuccinate:NADP+ Oxidoreductase (Decarboxylating) Ec:1.1.1.42 (r0082)
   oxalatosuccinate(3-) + H+ → 2-Oxoglutarate + CO2  (cytosol)
   Genes: ECGG_RS15330